2702.471 (emmamglass/bacterialvaginosis_interactions): Sphingolipid metabolism
Organism: Gardnerella vaginalis
5 reactions and 3 genes.
The model file names no subsystems; reactions are grouped by the subsystem or pathway that their identifiers have in BiGG, VMH, KEGG or MetaCyc, so a group may be only a fragment of its pathway.
The model names genes by KEGG entries, such as stv:V470_03170. These are probably homologs, not this organism's own genes.

reaction | equation | compartment | EC | gene rule | PMID
rxn15402_c: R06099 | LacCer + H2O <=> alpha-D-Galactose + Glucocerebroside | cytosol | 3.2.1.23 | stv:V470_03170 or bbf:BBB_0459 | -
rxn06798_c: Sulfatide sulfohydrolase | Sulfatide + H2O <=> Cerebroside + Sulfate + H+ | cytosol | 3.1.6.1, 3.1.6.8 | vir:X953_15095 | -
rxn02134_c: Sphinganine:NADP+ 3-oxidoreductase | Sphinganine + NADP <=> 3-Dehydrosphinganine + NADPH + H+ | cytosol | 1.1.1.102 | - | -
rxn00948_c: Palmitoyl-CoA:L-serine C-palmitoyltransferase (decarboxylating) | L-Serine + H+ + Palmitoyl-CoA <=> 3-Dehydrosphinganine + CoA + CO2 | cytosol | 2.3.1.50 | - | -
rxn02133_c: ATP:sphinganine 1-phosphotransferase | Sphinganine + ATP <=> Sphinganine 1-phosphate + ADP + H+ | cytosol | 2.7.1.91 | - | -